S1SBMLmodel (csiharath/Mitocore_Calpainopathy): Folate cytosolic
Organism: Homo sapiens
7 reactions and 5 genes.

reaction | equation | compartment | EC | gene rule | PMID
FOLR2 Folate + NADPH + H+ --> Dihydrofolate + NADP+ | NADPH + Folate => NADP + Dihydrofolate | cytosol | 1.5.1.3 | DHFR | - Closed in the default model.
DHFR Dihydrofolate + NADPH + H+ --> Tetrahydrofolate + NADP+ | H + NADPH + Dihydrofolate => NADP + Tetrahydrofolate | cytosol | 1.5.1.3 | DHFR | - Closed in the default model.
FTHFL Tetrahydrofolate + Formate + ATP --> ADP + Orthophosphate + 10-Formyltetrahydrofolate | ATP + Tetrahydrofolate + Formate => 10-Formyltetrahydrofolate + ADP + Orthophosphate | cytosol | 6.3.4.3 | MTHFD1 | -
MTHFC 5,10-Methenyltetrahydrofolate + H2O --> 10-Formyltetrahydrofolate + H+ | H2O + 5,10-Methenyltetrahydrofolate <=> 10-Formyltetrahydrofolate + H | cytosol | 3.5.4.9 | MTHFD1 or MTHFD2L | -
FTHFDH 10-Formyltetrahydrofolate + NADP+ + H2O --> Tetrahydrofolate + CO2 + NADPH + H+ | 10-Formyltetrahydrofolate + H2O + NADP => H + NADPH + CO2 + Tetrahydrofolate | cytosol | 1.5.1.6 | ALDH1L1 | -
MTHFD 5,10-Methylenetetrahydrofolate + NADP+ --> 5,10-Methenyltetrahydrofolate + NADPH | NADP + 5,10-Methylenetetrahydrofolate <=> NADPH + 5,10-Methenyltetrahydrofolate | cytosol | 1.5.1.5 | MTHFD1 | -
FTCD 5-Formiminotetrahydrofolate + H+ --> 5,10-Methenyltetrahydrofolate + Ammonia | 2 H + 5-Formiminotetrahydrofolate <=> Ammonia + 5,10-Methenyltetrahydrofolate | cytosol | 4.3.1.4 | FTCD | -

Genes: DHFR, MTHFD1, MTHFD2L, FTCD, ALDH1L1